Cardiolipin Biosynthesis CL(14:0/20:2(11Z,14Z)/22:5(7Z,10Z,13Z,16Z,19Z)/20:3(11Z,14Z,17Z)) (PW203531)

Organism: Homo sapiens
Category: Metabolic

Summary
Cardiolipin (CL) is an important component of the inner mitochondrial membrane where it constitutes about 20% of the total lipid composition. It is essential for the optimal function of numerous enzymes that are involved in mitochondrial energy metabolism (Wikipedia). Cardiolipin biosynthesis occurs mainly in the mitochondria, but there also exists an alternative synthesis route for CDP-diacylglycerol that takes place in the endoplasmic reticulum. This second route may supplement this pathway. All membrane-localized enzymes are coloured dark green in the image. First, dihydroxyacetone phosphate (or glycerone phosphate) from glycolysis is used by the cytosolic enzyme glycerol-3-phosphate dehydrogenase [NAD(+)] to synthesize sn-glycerol 3-phosphate. Second, the mitochondrial outer membrane enzyme glycerol-3-phosphate acyltransferase esterifies an acyl-group to the sn-1 position of sn-glycerol 3-phosphate to form 1-acyl-sn-glycerol 3-phosphate (lysophosphatidic acid or LPA). Third, the enzyme 1-acyl-sn-glycerol-3-phosphate acyltransferase converts LPA into phosphatidic acid (PA or 1,2-diacyl-sn-glycerol 3-phosphate) by esterifying an acyl-group to the sn-2 position of the glycerol backbone. PA is then transferred to the inner mitochondrial membrane to continue cardiolipin synthesis. Fourth, magnesium-dependent phosphatidate cytidylyltransferase catalyzes the conversion of PA into CDP-diacylglycerol. Fifth, CDP-diacylglycerol--glycerol-3-phosphate 3-phosphatidyltransferase synthesizes phosphatidylglycerophosphate (PGP). Sixth, phosphatidylglycerophosphatase and protein-tyrosine phosphatase dephosphorylates PGP to form phosphatidylglycerol (PG). Last, cardiolipin synthase catalyzes the synthesis of cardiolipin by transferring a phosphatidyl group from a second CDP-diacylglycerol to PG. It requires a divalent metal cation cofactor.

Proteins
Glycerol-3-phosphate dehydrogenase [NAD(+)], cytoplasmic (GPD1, P21695); 1-Acyl-sn-glycerol-3-phosphate acyltransferase epsilon (AGPAT5, Q9NUQ2); Phosphatidate cytidylyltransferase 2 (CDS2, O95674); CDP-diacylglycerol--glycerol-3-phosphate 3-phosphatidyltransferase, mitochondrial (PGS1, Q32NB8); Phosphatidylglycerophosphatase and protein-tyrosine phosphatase 1 (PTPMT1, Q8WUK0); Cardiolipin synthase (CRLS1, Q9UJA2); Glycerol-3-phosphate acyltransferase

Genes in the diagram
GPAM

Metabolites
Coenzyme A; Cytidine monophosphate; Cytidine triphosphate; Dihydroxyacetone phosphate; Eicosadienoyl-CoA; Glycerol 3-phosphate; Hydrogen Ion; LysoPA(14:0/0:0); NAD; NADH; PA(14:0/20:2(11Z,14Z)); PG(16:0/16:0); Phosphate; Pyrophosphate; Tetradecanoyl-CoA ; Water

Reactions among these elements
1. Dihydroxyacetone phosphate + NADH => Glycerol 3-phosphate + NAD; enzyme: Glycerol-3-phosphate dehydrogenase [NAD(+)], cytoplasmic (GPD1)
2. Tetradecanoyl-CoA  + Glycerol 3-phosphate => Coenzyme A + LysoPA(14:0/0:0); enzyme: Glycerol-3-phosphate acyltransferase (GPAM), glycerol-3-phosphate acyltransferase
3. LysoPA(14:0/0:0) + Eicosadienoyl-CoA => Coenzyme A + PA(14:0/20:2(11Z,14Z)); enzyme: 1-Acyl-sn-glycerol-3-phosphate acyltransferase epsilon

References
PMID 16678169, PMID 21173190, PMID 22409430, PMID 16460752